# Folate biosynthesis - Azoarcus sp. KH32C
KEGG pathway aza00790
Organism: Azoarcus sp. KH32C (Prokaryotes > Bacteria > Betaproteobacteria > Azoarcus)
Genes are placed on KEGG's reference pathway by orthology. The organism may not use every step.
Class: Metabolism > Metabolism of cofactors and vitamins

## Tetrahydrofolate biosynthesis, GTP => THF (module M00126, complete in this genome)
(1) GTP => Formamidopyrimidine nucleoside triphosphate. GTP + H2O <=> Formamidopyrimidine nucleoside triphosphate (R00428, EC 3.5.4.16). Catalysed by GTP cyclohydrolase IA: folE (AZKH_2069), folE (AZKH_p0234); GTP cyclohydrolase IB: AZKH_1186.
(2) Formamidopyrimidine nucleoside triphosphate => 2,5-Diaminopyrimidine nucleoside triphosphate. Formamidopyrimidine nucleoside triphosphate + H2O <=> 2,5-Diaminopyrimidine nucleoside triphosphate + Formate (R05046, EC 3.5.4.16). Catalysed by GTP cyclohydrolase IA: folE; GTP cyclohydrolase IB: AZKH_1186.
(3) 2,5-Diaminopyrimidine nucleoside triphosphate <=> 2,5-Diamino-6-(5'-triphosphoryl-3',4'-trihydroxy-2'-oxopentyl)-amino-4-oxopyrimidine (R05048, EC 3.5.4.16). Catalysed by GTP cyclohydrolase IA: folE; GTP cyclohydrolase IB: AZKH_1186.
(4) 2,5-Diamino-6-(5'-triphosphoryl-3',4'-trihydroxy-2'-oxopentyl)-amino-4-oxopyrimidine => 7,8-Dihydroneopterin 3'-triphosphate. 7,8-Dihydroneopterin 3'-triphosphate + H2O <=> 2,5-Diamino-6-(5'-triphosphoryl-3',4'-trihydroxy-2'-oxopentyl)-amino-4-oxopyrimidine (R04639, EC 3.5.4.16). Catalysed by GTP cyclohydrolase IA: folE; GTP cyclohydrolase IB: AZKH_1186.
(5) 7,8-Dihydroneopterin 3'-triphosphate => Dihydroneopterin phosphate. 7,8-Dihydroneopterin 3'-triphosphate + H2O <=> Dihydroneopterin phosphate + Diphosphate (R04638, EC 3.6.1.67). Catalysed by dihydroneopterin triphosphate diphosphatase: ntpA (AZKH_3581).
(6) Dihydroneopterin phosphate => 7,8-Dihydroneopterin. Reaction R04621. No gene is listed for this step.
Alternative to steps 5-6: 7,8-Dihydroneopterin 3'-triphosphate => 7,8-Dihydroneopterin. 7,8-Dihydroneopterin 3'-triphosphate + 3 H2O <=> 7,8-Dihydroneopterin + 3 Orthophosphate (R04620, EC 3.1.3.1). Catalysed by alkaline phosphatase D: phoD (AZKH_p0559).
(7) 7,8-Dihydroneopterin => 6-(Hydroxymethyl)-7,8-dihydropterin. 7,8-Dihydroneopterin <=> Glycolaldehyde + 6-(Hydroxymethyl)-7,8-dihydropterin (R03504, EC 4.1.2.25). Catalysed by 7,8-dihydroneopterin aldolase/epimerase/oxygenase: folB (AZKH_1265), AZKH_p0180, AZKH_p0269.
(8) 6-(Hydroxymethyl)-7,8-dihydropterin => 6-Hydroxymethyl-7,8-dihydropterin diphosphate. ATP + 6-(Hydroxymethyl)-7,8-dihydropterin <=> AMP + 6-Hydroxymethyl-7,8-dihydropterin diphosphate (R03503, EC 2.7.6.3). Catalysed by 2-amino-4-hydroxy-6-hydroxymethyldihydropteridine diphosphokinase: folK (AZKH_3456).
(9) From the product of step 7: 6-(Hydroxymethyl)-7,8-dihydropterin => Dihydropteroate. 6-(Hydroxymethyl)-7,8-dihydropterin + 4-Aminobenzoate <=> Dihydropteroate + H2O (R03066, EC 2.5.1.15). Catalysed by dihydropteroate synthase: dhpS (AZKH_3076).
(10) From the product of step 8: 6-Hydroxymethyl-7,8-dihydropterin diphosphate => Dihydropteroate. 6-Hydroxymethyl-7,8-dihydropterin diphosphate + 4-Aminobenzoate <=> Diphosphate + Dihydropteroate (R03067, EC 2.5.1.15). Catalysed by dihydropteroate synthase: dhpS.
(11) Dihydropteroate => Dihydrofolate. ATP + Dihydropteroate + L-Glutamate <=> ADP + Orthophosphate + Dihydrofolate (R02237, EC 6.3.2.12, 6.3.2.17). Catalysed by dihydrofolate synthase / folylpolyglutamate synthase: folC (AZKH_3105), folC (AZKH_p0178).
(12) Dihydrofolate <=> Tetrahydrofolate. Tetrahydrofolate + NAD+ <=> Dihydrofolate + NADH + H+ (R00936, EC 1.5.1.3). Catalysed by dihydrofolate reductase: dfrA (AZKH_1295). Alternatively: Tetrahydrofolate + NADP+ <=> Dihydrofolate + NADPH + H+ (R00939, EC 1.5.1.3). Catalysed by dihydrofolate reductase: dfrA.

## PreQ1 biosynthesis, GTP => 7-Aminomethyl-7-deazaguanine (module M00988, complete in this genome)
(1) GTP => Formamidopyrimidine nucleoside triphosphate. Reaction R00428 (folE, AZKH_1186), as in step 1 of module M00126.
(2) Formamidopyrimidine nucleoside triphosphate => 2,5-Diaminopyrimidine nucleoside triphosphate. Reaction R05046 (folE, AZKH_1186), as in step 2 of module M00126.
(3) 2,5-Diaminopyrimidine nucleoside triphosphate => 2,5-Diamino-6-(5'-triphosphoryl-3',4'-trihydroxy-2'-oxopentyl)-amino-4-oxopyrimidine. Reaction R05048 (folE, AZKH_1186), as in step 3 of module M00126.
(4) 2,5-Diamino-6-(5'-triphosphoryl-3',4'-trihydroxy-2'-oxopentyl)-amino-4-oxopyrimidine => 7,8-Dihydroneopterin 3'-triphosphate. Reaction R04639 (folE, AZKH_1186), as in step 4 of module M00126.
(5) 7,8-Dihydroneopterin 3'-triphosphate => 6-Carboxy-5,6,7,8-tetrahydropterin. 7,8-Dihydroneopterin 3'-triphosphate + H2O <=> 6-Carboxy-5,6,7,8-tetrahydropterin + Acetaldehyde + Triphosphate (R09959, EC 4.1.2.50). Catalysed by 6-pyruvoyltetrahydropterin/6-carboxytetrahydropterin synthase: ptpS (AZKH_3491).
(6) 6-Carboxy-5,6,7,8-tetrahydropterin => 7-Carboxy-7-carbaguanine. 6-Carboxy-5,6,7,8-tetrahydropterin <=> 7-Carboxy-7-carbaguanine + Ammonia (R10002, EC 4.3.99.3). Catalysed by 7-carboxy-7-deazaguanine synthase: AZKH_4302.
(7) 7-Carboxy-7-carbaguanine => 7-Cyano-7-carbaguanine. 2 ATP + Ammonia + 7-Carboxy-7-carbaguanine <=> 2 AMP + 2 Diphosphate + 7-Cyano-7-carbaguanine (R09978, EC 6.3.4.20). Catalysed by 7-cyano-7-deazaguanine synthase: exsB (AZKH_4303).
(8) 7-Cyano-7-carbaguanine => 7-Aminomethyl-7-carbaguanine. 7-Aminomethyl-7-carbaguanine + 2 NADP+ <=> 7-Cyano-7-carbaguanine + 2 NADPH + 2 H+ (R07605, EC 1.7.1.13). Catalysed by 7-cyano-7-deazaguanine reductase: queF (AZKH_3857).

## Further reactions
GTP => 2,5-Diamino-6-(5-phospho-D-ribosylamino)pyrimidin-4(3H)-one. GTP + 4 H2O <=> Formate + 2,5-Diamino-6-(5-phospho-D-ribosylamino)pyrimidin-4(3H)-one + 2 Orthophosphate (R00425, EC 3.5.4.25). Catalysed by 3,4-dihydroxy 2-butanone 4-phosphate synthase / GTP cyclohydrolase II: ribAB (AZKH_0441).
7,8-Dihydroneopterin 3'-triphosphate => 6-Pyruvoyltetrahydropterin. 7,8-Dihydroneopterin 3'-triphosphate <=> 6-Pyruvoyltetrahydropterin + Triphosphate (R04286, EC 4.2.3.12). Catalysed by 6-pyruvoyltetrahydropterin/6-carboxytetrahydropterin synthase: ptpS.
GTP => (8S)-3',8-Cyclo-7,8-dihydroguanosine 5'-triphosphate. GTP + S-Adenosyl-L-methionine + Reduced acceptor <=> (8S)-3',8-Cyclo-7,8-dihydroguanosine 5'-triphosphate + 5'-Deoxyadenosine + L-Methionine + Acceptor (R09394, EC 4.1.99.22). Catalysed by GTP 3',8-cyclase: moaA (AZKH_2874).
(8S)-3',8-Cyclo-7,8-dihydroguanosine 5'-triphosphate => Precursor Z. (8S)-3',8-Cyclo-7,8-dihydroguanosine 5'-triphosphate + H2O <=> Precursor Z + Diphosphate (R11372, EC 4.6.1.17). Catalysed by cyclic pyranopterin monophosphate synthase: moaC (AZKH_1639).
7,8-Dihydroneopterin => 7,8-Dihydroxanthopterin. 7,8-Dihydroneopterin + Oxygen <=> 7,8-Dihydroxanthopterin + Formate + Glycolaldehyde (R11037, EC 1.13.11.81). Catalysed by 7,8-dihydroneopterin aldolase/epimerase/oxygenase: folB, AZKH_p0180, AZKH_p0269.
7,8-Dihydroneopterin <=> 7,8-Dihydromonapterin (R11073, EC 5.1.99.8). Catalysed by 7,8-dihydroneopterin aldolase/epimerase/oxygenase: folB, AZKH_p0180, AZKH_p0269.
Dihydrofolate <=> Folate. Dihydrofolate + NAD+ <=> Folate + NADH + H+ (R02235, EC 1.5.1.3). Catalysed by dihydrofolate reductase: dfrA.
Folate => Tetrahydrofolate. Tetrahydrofolate + 2 NAD+ <=> Folate + 2 NADH + 2 H+ (R00937, EC 1.5.1.3). Catalysed by dihydrofolate reductase: dfrA.
Tetrahydrofolate <=> THF-L-glutamate. ATP + Tetrahydrofolate + L-Glutamate <=> ADP + Orthophosphate + THF-L-glutamate (R00942, EC 6.3.2.17). Catalysed by dihydrofolate synthase / folylpolyglutamate synthase: folC.
Folate => Tetrahydrofolate. Tetrahydrofolate + 2 NADP+ <=> Folate + 2 NADPH + 2 H+ (R00940, EC 1.5.1.3). Catalysed by dihydrofolate reductase: dfrA.
Dihydrofolate <=> Folate. Dihydrofolate + NADP+ <=> Folate + NADPH + H+ (R02236, EC 1.5.1.3). Catalysed by dihydrofolate reductase: dfrA.
4a-Hydroxytetrahydrobiopterin => Dihydrobiopterin. 4a-Hydroxytetrahydrobiopterin <=> Dihydrobiopterin + H2O (R04734, EC 4.2.1.96). Catalysed by 4a-hydroxytetrahydrobiopterin dehydratase: AZKH_2420.
7,8-Dihydrobiopterin => Tetrahydrobiopterin. Tetrahydrobiopterin + NADP+ <=> 7,8-Dihydrobiopterin + NADPH + H+ (R11765, EC 1.5.1.3, 1.5.1.33). Catalysed by dihydrofolate reductase: dfrA; pteridine reductase: AZKH_4339.
Chorismate => 4-Amino-4-deoxychorismate. Chorismate + L-Glutamine <=> 4-Amino-4-deoxychorismate + L-Glutamate (R01716, EC 2.6.1.85). Catalysed by para-aminobenzoate synthetase / 4-amino-4-deoxychorismate lyase: pabB (AZKH_2423), AZKH_p0237.
4-Amino-4-deoxychorismate => 4-Aminobenzoate. 4-Amino-4-deoxychorismate <=> 4-Aminobenzoate + Pyruvate (R05553, EC 4.1.3.38). Catalysed by para-aminobenzoate synthetase / 4-amino-4-deoxychorismate lyase: pabB, AZKH_p0237.
Biopterin => Tetrahydrobiopterin. Tetrahydrobiopterin + 2 NADP+ <=> Biopterin + 2 NADPH + 2 H+ (R01812, EC 1.5.1.33). Catalysed by pteridine reductase: AZKH_4339.
5,6,7,8-Tetrahydromethanopterin => Tetrahydrosarcinapterin. ATP + 5,6,7,8-Tetrahydromethanopterin + L-Glutamate <=> ADP + Orthophosphate + Tetrahydrosarcinapterin (R09594, EC 6.3.2.33). Catalysed by tetrahydromethanopterin:alpha-L-glutamate ligase: AZKH_p0272.
7,8-Dihydromethanopterin => 5,6,7,8-Tetrahydromethanopterin. 5,6,7,8-Tetrahydromethanopterin + Acceptor <=> 7,8-Dihydromethanopterin + Reduced acceptor (R10802, EC 1.5.99.15). Catalysed by dihydromethanopterin reductase (acceptor): AZKH_p0267.
5-Phospho-alpha-D-ribose 1-diphosphate + 4-Hydroxybenzoate => 4-(beta-D-Ribofuranosyl)phenol 5'-phosphate. 5-Phospho-alpha-D-ribose 1-diphosphate + 4-Hydroxybenzoate <=> 4-(beta-D-Ribofuranosyl)phenol 5'-phosphate + CO2 + Diphosphate (R11102, EC 2.4.2.54). Catalysed by beta-ribofuranosylaminobenzene 5'-phosphate synthase: mptG (AZKH_p0276).
Biopterin => 7,8-Dihydrobiopterin. 7,8-Dihydrobiopterin + NADP+ <=> Biopterin + NADPH + H+ (R12644, EC 1.5.1.33). Catalysed by pteridine reductase: AZKH_4339.
THF-polyglutamate <=> THF-polyglutamate. ATP + THF-polyglutamate(n) + L-Glutamate <=> ADP + Orthophosphate + THF-polyglutamate(n+1) (R04241, EC 6.3.2.17). Catalysed by dihydrofolate synthase / folylpolyglutamate synthase: folC.

## Other genes on the map
[EC:3.1.3.1]

## Modules complete in this genome
Tetrahydrofolate biosynthesis, GTP => THF (M00126)
Molybdenum cofactor biosynthesis, GTP => molybdenum cofactor (M00880)
PreQ1 biosynthesis, GTP => 7-Aminomethyl-7-deazaguanine (M00988)
